Cardiolipin Biosynthesis CL(15:0/20:4(8Z,11Z,14Z,17Z)/20:4(8Z,11Z,14Z,17Z)/22:1(13Z)) (SMP0098216, PW099239)

Organism: Drosophila melanogaster
Category: Metabolite Pathway / Metabolic

Summary:
Cardiolipin (CL) is an important component of the inner mitochondrial membrane where it constitutes about 20% of the total lipid composition. It is essential for the optimal function of numerous enzymes that are involved in mitochondrial energy metabolism (Wikipedia). Cardiolipin biosynthesis occurs mainly in the mitochondria, but there also exists an alternative synthesis route for CDP-diacylglycerol that takes place in the endoplasmic reticulum. This second route may supplement this pathway. All membrane-localized enzymes are coloured dark green in the image. First, dihydroxyacetone phosphate (or glycerone phosphate) from glycolysis is used by the cytosolic enzyme glycerol-3-phosphate dehydrogenase [NAD(+)] to synthesize sn-glycerol 3-phosphate. Second, the mitochondrial outer membrane enzyme glycerol-3-phosphate acyltransferase esterifies an acyl-group to the sn-1 position of sn-glycerol 3-phosphate to form 1-acyl-sn-glycerol 3-phosphate (lysophosphatidic acid or LPA). Third, the enzyme 1-acyl-sn-glycerol-3-phosphate acyltransferase converts LPA into phosphatidic acid (PA or 1,2-diacyl-sn-glycerol 3-phosphate) by esterifying an acyl-group to the sn-2 position of the glycerol backbone. PA is then transferred to the inner mitochondrial membrane to continue cardiolipin synthesis. Fourth, magnesium-dependent phosphatidate cytidylyltransferase catalyzes the conversion of PA into CDP-diacylglycerol. Fifth, CDP-diacylglycerol--glycerol-3-phosphate 3-phosphatidyltransferase synthesizes phosphatidylglycerophosphate (PGP). Sixth, phosphatidylglycerophosphatase and protein-tyrosine phosphatase dephosphorylates PGP to form phosphatidylglycerol (PG). Last, cardiolipin synthase catalyzes the synthesis of cardiolipin by transferring a phosphatidyl group from a second CDP-diacylglycerol to PG. It requires a divalent metal cation cofactor.

Reactions:
1. NADH + Dihydroxyacetone phosphate + Hydrogen Ion => NAD + Glycerol 3-phosphate; catalyst: Glycerol-3-phosphate dehydrogenase [NAD(+)], cytoplasmic (Gpdh)
2. Pentadecanoyl-CoA + Glycerol 3-phosphate => Coenzyme A + LPA(15:0/0:0); catalyst: BcDNA.GH07066 (mino)
3. LPA(15:0/0:0) + Eicosatetraenoyl-CoA => Coenzyme A + PA(15:0/20:4(8Z,11Z,14Z,17Z)); catalyst: 1-acyl-sn-glycerol-3-phosphate acyltransferase (Agpat1)
4. Transport: PA(15:0/20:4(8Z,11Z,14Z,17Z)) [Mitochondrial Outer Membrane] => PA(15:0/20:4(8Z,11Z,14Z,17Z)) [Mitochondrial Inner Membrane]
5. Cytidine triphosphate + PA(15:0/20:4(8Z,11Z,14Z,17Z)) => Pyrophosphate + CDP-DG(15:0/20:4(8Z,11Z,14Z,17Z)); catalyst: Phosphatidate cytidylyltransferase (CdsA-RA); EC 2.7.7.41
6. Glycerol 3-phosphate + CDP-DG(15:0/20:4(8Z,11Z,14Z,17Z)) => Cytidine monophosphate + PGP(15:0/20:4(8Z,11Z,14Z,17Z)); catalyst: CDP-diacylglycerol--glycerol-3-phosphate 3-phosphatidyltransferase (PL D); EC 2.7.8.5
7. Water + PGP(15:0/20:4(8Z,11Z,14Z,17Z)) => PG(15:0/20:4(8Z,11Z,14Z,17Z)) + Phosphate; catalyst: Phosphatidylglycerophosphatase and protein-tyrosine phosphatase 1 (PTPMT1)
8. CDP-DG(20:4(8Z,11Z,14Z,17Z)/22:1(13Z)) + PG(15:0/20:4(8Z,11Z,14Z,17Z)) => Cytidine monophosphate + CL(15:0/20:4(8Z,11Z,14Z,17Z)/20:4(8Z,11Z,14Z,17Z)/22:1(13Z)); catalyst: Probable cardiolipin synthase (CMP-forming) (CLS)

Linked pathways:
Glycolysis via Dihydroxyacetone phosphate

Proteins:
Phosphatidate cytidylyltransferase (CdsA-RA, B6IDT4); BcDNA.GH07066 (mino, Q9Y137); 1-acyl-sn-glycerol-3-phosphate acyltransferase (Agpat1, Q9VYJ4); Glycerol-3-phosphate dehydrogenase [NAD(+)], cytoplasmic (Gpdh, Q9VML0); CDP-diacylglycerol--glycerol-3-phosphate 3-phosphatidyltransferase (PL D, Q9VE36); Phosphatidylglycerophosphatase and protein-tyrosine phosphatase 1 (PTPMT1, Q9VCI6); Probable cardiolipin synthase (CMP-forming) (CLS, Q9VBN4)

Metabolites:
CDP-DG(15:0/20:4(8Z,11Z,14Z,17Z)); CDP-DG(20:4(8Z,11Z,14Z,17Z)/22:1(13Z)); CL(15:0/20:4(8Z,11Z,14Z,17Z)/20:4(8Z,11Z,14Z,17Z)/22:1(13Z)); Coenzyme A; Cytidine monophosphate; Cytidine triphosphate; Dihydroxyacetone phosphate; Eicosatetraenoyl-CoA; Glycerol 3-phosphate; Hydrogen Ion; LPA(15:0/0:0); NAD; NADH; PA(15:0/20:4(8Z,11Z,14Z,17Z)); PG(15:0/20:4(8Z,11Z,14Z,17Z)); PGP(15:0/20:4(8Z,11Z,14Z,17Z)); Pentadecanoyl-CoA; Phosphate; Pyrophosphate; Water

References:
PMID 21676256, PMID 22409430, PMID 21985965, PMID 10731132, PMID 12537568, PMID 12537572